Generic genome-scale metabolic model of Homo sapiens (saracardoso/Metabolic_Models): Riboflavin metabolism
Organism: Homo sapiens
6 reactions and 13 genes.

- FAD + H2O → AMP + FMN + 2 H+ in the cytosol. HMR_6509 (EC 3.6.1.9, 3.6.1.18), encoded by ENPP3 or ENPP1. PMID 11579996, 11946484, 1315502, 5636362, 8881717, 9211338. KEGG R00160; MetaNetX MNXR99209.
- FMN + H2O → Pi + riboflavin in the cytosol. HMR_6507 (EC 3.1.3.2), encoded by ACP3 or ACP5 or ACP4 or ACP1 or PXYLP1 or ACP6 or ACP7. PMID 12623014, 14630025. KEGG R00548; MetaNetX MNXR95393.
- ATP + riboflavin → ADP + FMN + H+ in the cytosol. HMR_6506 (EC 2.7.1.26), encoded by RFK. PMID 12623014, 14630025. KEGG R00549; MetaNetX MNXR103429.
- ATP + FMN + H+ → FAD + PPi in the cytosol. HMR_6508 (EC 2.7.7.2), encoded by FLAD1 or LENEP. PMID 16643857, 2157358, 6298797. KEGG R00161; MetaNetX MNXR95501.
- FAD + H+ + NADH → FADH2 + NAD+ in the cytosol. HMR_6510 (EC 1.5.1.38), no gene assigned. PMID 10620517. KEGG R09748; MetaNetX MNXR99215.
- FAD + H+ + NADPH → FADH2 + NADP+ in the cytosol. HMR_6511 (EC 1.5.1.30), encoded by BLVRB. PMID 10620517. KEGG R09520; MetaNetX MNXR99216.

Genes: RFK, ACP3, ACP5, ACP4, ACP1, PXYLP1, ACP6, ACP7, FLAD1, LENEP, ENPP3, ENPP1, BLVRB